Biosynthesis of nucleotide sugars - Roseburia intestinalis M50/1
KEGG pathway rim01250
Organism: Roseburia intestinalis M50/1 (Prokaryotes > Bacteria > Clostridia > Roseburia)
The steps and any description are KEGG's general ones. This genome's genes are matched to them by orthology.
Class: Pathway map

[UDP-MurNAc biosynthesis, Fru-6P => UDP-MurNAc (module M00995, complete in this genome)]
1. D-Fructose 6-phosphate => D-Glucosamine 6-phosphate. L-Glutamine + D-Fructose 6-phosphate <=> L-Glutamate + D-Glucosamine 6-phosphate (R00768, EC 2.6.1.16). Catalysed by glutamine---fructose-6-phosphate transaminase (isomerizing): ROI_36100.
2. D-Glucosamine 6-phosphate => alpha-D-Glucosamine 1-phosphate. alpha-D-Glucosamine 1-phosphate <=> D-Glucosamine 6-phosphate (R02060, EC 5.4.2.10). Catalysed by phosphoglucosamine mutase: ROI_04390.
3. alpha-D-Glucosamine 1-phosphate => N-Acetyl-alpha-D-glucosamine 1-phosphate. Acetyl-CoA + alpha-D-Glucosamine 1-phosphate <=> CoA + N-Acetyl-alpha-D-glucosamine 1-phosphate (R05332, EC 2.3.1.157). Catalysed by bifunctional UDP-N-acetylglucosamine pyrophosphorylase / glucosamine-1-phosphate N-acetyltransferase: ROI_15600, ROI_24530.
4. N-Acetyl-alpha-D-glucosamine 1-phosphate => UDP-N-acetyl-alpha-D-glucosamine. UTP + N-Acetyl-alpha-D-glucosamine 1-phosphate <=> Diphosphate + UDP-N-acetyl-alpha-D-glucosamine (R00416, EC 2.7.7.23). Catalysed by UDP-N-acetylglucosamine/UDP-N-acetylgalactosamine diphosphorylase: ROI_41240; bifunctional UDP-N-acetylglucosamine pyrophosphorylase / glucosamine-1-phosphate N-acetyltransferase: ROI_15600, ROI_24530.
5. UDP-N-acetyl-alpha-D-glucosamine => UDP-N-acetyl-3-(1-carboxyvinyl)-D-glucosamine. Phosphoenolpyruvate + UDP-N-acetyl-alpha-D-glucosamine <=> UDP-N-acetyl-3-(1-carboxyvinyl)-D-glucosamine + Orthophosphate (R00660, EC 2.5.1.7). Catalysed by UDP-N-acetylglucosamine 1-carboxyvinyltransferase: ROI_15660.
6. UDP-N-acetyl-3-(1-carboxyvinyl)-D-glucosamine => UDP-N-acetylmuramate. UDP-N-acetylmuramate + NAD+ <=> UDP-N-acetyl-3-(1-carboxyvinyl)-D-glucosamine + NADH + H+ (R03191, EC 1.3.1.98). Catalysed by UDP-N-acetylmuramate dehydrogenase: ROI_30030. Alternatively: UDP-N-acetylmuramate + NADP+ <=> UDP-N-acetyl-3-(1-carboxyvinyl)-D-glucosamine + NADPH + H+ (R03192, EC 1.3.1.98). Catalysed by UDP-N-acetylmuramate dehydrogenase: ROI_30030.

[dTDP-L-Rha biosynthesis, Glc-1P => dTDP-L-Rha (module M00793, complete in this genome)]
1. D-Glucose 1-phosphate => dTDP-glucose. dTTP + D-Glucose 1-phosphate <=> Diphosphate + dTDP-glucose (R02328, EC 2.7.7.24). Catalysed by glucose-1-phosphate thymidylyltransferase: ROI_04440.
2. dTDP-glucose => dTDP-4-oxo-6-deoxy-D-glucose. dTDP-glucose <=> dTDP-4-oxo-6-deoxy-D-glucose + H2O (R06513, EC 4.2.1.46). Catalysed by dTDP-glucose 4,6-dehydratase: ROI_04430.
3. dTDP-4-oxo-6-deoxy-D-glucose <=> dTDP-4-dehydro-beta-L-rhamnose (R06514, EC 5.1.3.13). Catalysed by dTDP-4-dehydrorhamnose 3,5-epimerase: ROI_04450, ROI_07700.
4. dTDP-4-dehydro-beta-L-rhamnose => dTDP-L-rhamnose. dTDP-L-rhamnose + NADP+ <=> dTDP-4-dehydro-beta-L-rhamnose + NADPH + H+ (R02777, EC 1.1.1.133). Catalysed by dTDP-4-dehydrorhamnose reductase: ROI_04410.

[UDP-Gal biosynthesis, Gal => UDP-Gal (module M00554, complete in this genome)]
1. alpha-D-Galactose => alpha-D-Galactose 1-phosphate. ATP + alpha-D-Galactose <=> ADP + alpha-D-Galactose 1-phosphate (R01092, EC 2.7.1.6). Catalysed by galactokinase: ROI_38010.
2. alpha-D-Galactose 1-phosphate => UDP-alpha-D-galactose. UDP-glucose + alpha-D-Galactose 1-phosphate <=> D-Glucose 1-phosphate + UDP-alpha-D-galactose (R00955, EC 2.7.7.12). Catalysed by UDPglucose--hexose-1-phosphate uridylyltransferase: ROI_38020.

[GDP-L-Fuc biosynthesis, GDP-Man => GDP-L-Fuc (module M01016, complete in this genome)]
1. GDP-mannose => GDP-4-dehydro-6-deoxy-D-mannose. GDP-mannose <=> GDP-4-dehydro-6-deoxy-D-mannose + H2O (R00888, EC 4.2.1.47). Catalysed by GDPmannose 4,6-dehydratase: ROI_08270.
2. GDP-4-dehydro-6-deoxy-D-mannose => GDP-L-fucose. GDP-L-fucose + NADP+ <=> GDP-4-dehydro-6-deoxy-D-mannose + NADPH + H+ (R05692, EC 1.1.1.271). Catalysed by GDP-L-fucose synthase: ROI_08280.

[UDP-Galf biosynthesis, UDP-Glc => UDP-Galf (module M01004, complete in this genome)]
1. UDP-glucose <=> UDP-alpha-D-galactose (R00291, EC 5.1.3.2). Catalysed by UDP-glucose 4-epimerase: ROI_04580, ROI_04940, ROI_21590.
2. UDP-alpha-D-galactose <=> UDP-alpha-D-galactofuranose (R00505, EC 5.4.99.9). Catalysed by UDP-galactopyranose mutase: ROI_08660.

[UDP-Glc biosynthesis, Glc => UDP-Glc (module M00549, partly present)]
1. alpha-D-Glucose => alpha-D-Glucose 6-phosphate. ATP + alpha-D-Glucose <=> ADP + alpha-D-Glucose 6-phosphate (R01786, EC 2.7.1.2). Catalysed by glucokinase: ROI_01310, ROI_01400.
2. alpha-D-Glucose 6-phosphate => D-Glucose 1-phosphate. D-Glucose 1-phosphate <=> alpha-D-Glucose 6-phosphate (R00959, EC 5.4.2.2). Catalysed by phosphoglucomutase: ROI_36270.
3. D-Glucose 1-phosphate => UDP-glucose. Reaction R00289. No gene is listed for this step.

[UDP-Xyl/L-Ara biosynthesis, UDP-Glc => UDP-Xyl => UDP-L-Ala (module M00997, partly present)]
1. UDP-glucose => UDP-glucuronate. UDP-glucose + H2O + 2 NAD+ <=> UDP-glucuronate + 2 NADH + 2 H+ (R00286, EC 1.1.1.22). Catalysed by UDPglucose 6-dehydrogenase: ROI_08330.
2. UDP-glucuronate => UDP-D-xylose. UDP-glucuronate <=> UDP-D-xylose + CO2 (R01384, EC 4.1.1.35). Catalysed by UDP-glucuronate decarboxylase: ROI_04800.
3. UDP-D-xylose <=> UDP-L-arabinose. Reaction R01473. No gene is listed for this step.

[Further reactions]
  D-Mannose 1-phosphate => GDP-mannose. GTP + D-Mannose 1-phosphate <=> Diphosphate + GDP-mannose (R00885, EC 2.7.7.13). Catalysed by mannose-1-phosphate guanylyltransferase: ROI_08290.
  N-Acetyl-alpha-D-galactosamine 1-phosphate => UDP-N-acetyl-D-galactosamine. UTP + N-Acetyl-alpha-D-galactosamine 1-phosphate <=> Diphosphate + UDP-N-acetyl-D-galactosamine (R10183, EC 2.7.7.83). Catalysed by UDP-N-acetylglucosamine/UDP-N-acetylgalactosamine diphosphorylase: ROI_41240.
  D-Glucose 1-phosphate => ADP-glucose. ATP + D-Glucose 1-phosphate <=> Diphosphate + ADP-glucose (R00948, EC 2.7.7.27). Catalysed by glucose-1-phosphate adenylyltransferase: ROI_15570, ROI_15580.
  alpha-D-Glucose 6-phosphate <=> D-Fructose 6-phosphate (R13199, EC 5.3.1.9). Catalysed by glucose-6-phosphate isomerase: ROI_06920.
  UDP-L-arabinose <=> UDP-L-arabinofuranose (R09009, EC 5.4.99.9). Catalysed by UDP-galactopyranose mutase: ROI_08660.
  D-Fructose => D-Fructose 6-phosphate. ATP + D-Fructose <=> ADP + D-Fructose 6-phosphate (R00760, EC 2.7.1.4). Catalysed by fructokinase: ROI_33930, ROI_38280.

[Modules complete in this genome]
  UDP-Gal biosynthesis, Gal => UDP-Gal (M00554)
  dTDP-L-Rha biosynthesis, Glc-1P => dTDP-L-Rha (M00793)
  UDP-GlcNAc biosynthesis, prokaryotes, Fru-6P => UDP-GlcNAc (M00909)
  UDP-MurNAc biosynthesis, Fru-6P => UDP-MurNAc (M00995)
  GDP-L-Fuc biosynthesis, GDP-Man => GDP-L-Fuc (M01016)
  UDP-Galf biosynthesis, UDP-Glc => UDP-Galf (M01004)
